One subsystem of 1196174.3 (emmamglass/PATHGENN), a genome-scale metabolic model of Listeria monocytogenes serotype 4b str. 02-6679: 6 reactions and 9 genes.
The model file names no subsystems; reactions are grouped by the subsystem or pathway that their identifiers have in BiGG, VMH, KEGG or MetaCyc, so a group may be only a fragment of its pathway.
Gene identifiers with a prefix, such as reh:H16_B0810, appear to be sequence matches in KEGG and can belong to other species.

- 2,3-Dihydroxybenzoate + H+ -> Catechol + CO2 in the cytosol. 2,3-Dihydroxybenzoate carboxy-lyase (EC 4.1.1.46), encoded by reh:H16_B0810.
- O2 + Catechol -> 2-Hydroxymuconic semialdehyde + H+ in the cytosol. Catechol:oxygen 2,3-oxidoreductase(decyclizing) (EC 1.13.11.2), encoded by lmf:LMOf2365_0677.
- 4-Carboxymuconolactone + H+ -> 3-oxoadipate-enol-lactone + CO2 in the cytosol. 4-Carboxymuconolactone carboxy-lyase (EC 4.1.1.44), encoded by mme:Marme_0104 or bss:BSUW23_13035 or dti:Desti_1528 or rsc:RCFBP_11121.
- 3-oxoadipate-enol-lactone + H2O <-> 3-Oxoadipate + H+ in the cytosol. 4-Carboxymethylbut-3-en-4-olide enol-lactonohydrolase (EC 3.1.1.24), encoded by nsp:BMF81_04601 or palc:A0T30_08510.
- 3-Sulfocatechol + H2O + O2 -> 2 H+ + Sulfite + 2-Hydroxymuconate in the cytosol. 2,3-dihydroxybenzenesulfonate 2,3-dioxygenase (EC 1.13.11.2), encoded by lmf:LMOf2365_0677.
- 2-Hydroxymuconate <-> 4-Oxalocrotonate in the cytosol. 4-oxalocrotonate tautomerase (EC 5.3.2.-, 5.3.2.6), encoded by lmf:LMOf2365_2536.

Genes: reh:H16_B0810, mme:Marme_0104, bss:BSUW23_13035, dti:Desti_1528, rsc:RCFBP_11121, lmf:LMOf2365_2536, nsp:BMF81_04601, palc:A0T30_08510, lmf:LMOf2365_0677

Subsystem: Benzoate degradation